# Homologous recombination - Acidipropionibacterium acidipropionici CGMCC 1.2230
KEGG pathway aaci03440
Organism: Acidipropionibacterium acidipropionici CGMCC 1.2230 (Prokaryotes > Bacteria > Actinomycetota > Acidipropionibacterium)
Projected from a reference pathway through KEGG orthologs, so not all of it need apply to this organism.
Class: Genetic Information Processing > Replication and repair

## Genes
  ASQ49_00125: single-stranded DNA-binding protein [K03111]
  ASQ49_06015: single-stranded DNA-binding protein [K03111]
  ASQ49_10380: hypothetical protein [K03111]
  ASQ49_05040: recombinase RecF [K03629]
  ASQ49_13990: DNA repair protein RecO [K03584]
  ASQ49_01740: recombination protein RecR [K06187]
  ASQ49_13575: DNA recombination/repair protein RecA [K03553]
  ASQ49_14690: DNA polymerase I [K02335; EC 2.7.7.7]
  ASQ49_12545: ATP-dependent DNA helicase RuvA [K03550]
  ASQ49_12550: ATP-dependent DNA helicase RuvB [K03551; EC 5.6.2.4]
  ASQ49_12540: Holliday junction resolvase [K01159; EC 3.1.21.10]
  ASQ49_11085: ATP-dependent DNA helicase RecG [K03655; EC 5.6.2.4]
  ASQ49_11870: hypothetical protein [K03582; EC 3.1.11.5]
  ASQ49_11875: hypothetical protein [K03583; EC 3.1.11.5]
  ASQ49_12500: DNA polymerase III subunit alpha [K02337; EC 2.7.7.7]
  ASQ49_05050: DNA polymerase III subunit beta [K02338; EC 2.7.7.7]
  ASQ49_01750: DNA polymerase III subunit gamma/tau [K02343; EC 2.7.7.7]
  ASQ49_14310: DNA polymerase III subunit delta [K02340; EC 2.7.7.7]
  ASQ49_07660: DNA polymerase III subunit delta' [K02341; EC 2.7.7.7]
  ASQ49_02950: DNA polymerase III subunit epsilon [K02342; EC 2.7.7.7]
  ASQ49_07380: hypothetical protein [K02342; EC 2.7.7.7]
  ASQ49_14995: endonuclease [K02342; EC 2.7.7.7]
  ASQ49_12765: primosome assembly protein PriA [K04066; EC 5.6.2.4]
